Biosynthesis of ansamycins in Belliella baltica (strain DSM 15883 / CIP 108006 / LMG 21964 / BA134)
Subsystem of Path2Models BMID000000142667, a genome-scale metabolic model of Belliella baltica (strain DSM 15883 / CIP 108006 / LMG 21964 / BA134). It holds 1 reaction and 2 genes.
The model assigns no subsystems; reactions are grouped by the KEGG pathway of their KEGG reaction, so a group may be only a fragment of its pathway. Arrows are two-way because the pipeline did not curate directions.

- sedoheptulose 7-phosphate(2-) + 1-deoxy-1-imino-D-erythrose 4-phosphate ⇌ 3-amino-3-deoxy-D-fructose 6-phosphate + D-ribose 5-phosphate in the intracellular. sedoheptulose-7-phosphate:D-glyceraldehyde-3-phosphate glycolaldehydetransferase (EC 2.2.1.-, 2.2.1.1), encoded by Belba_3038 or Belba_3039. KEGG R06590.